One subsystem of 2420308.3 (emmamglass/Bacterial_Pathogens_GENRE_Database), a genome-scale metabolic model of Streptococcus sp. FDAARGOS_520: 9 reactions and 16 genes.
The model file names no subsystems; reactions are grouped by the subsystem or pathway that their identifiers have in BiGG, VMH, KEGG or MetaCyc, so a group may be only a fragment of its pathway.
Identifiers like sag:SAG0522 are KEGG genes, often of other species, which seem to stand in for this genome's matching genes.

1. Glyoxalase Ii, EC 3.1.2.6
   (R)-S-Lactoylglutathione + H2O <-> D-Lactate + GSH + H+  (cytosol)
   Genes: sag:SAG0522 or erm:EYR00_07515 or phx:KGNDJEFE_00345 or ccb:Clocel_2069 or vpn:A21D_03240

2. (R)-S-Lactoylglutathione methylglyoxal-lyase (isomerizing), EC 4.4.1.5
   (R)-S-Lactoylglutathione <-> 2-Oxopropanal + GSH  (cytosol)
   Genes: sag:SAG1478 or sag:SAG1541 or aua:M673_00865

3. D-Lactate Dehydrogenase, EC 1.1.1.28
   NAD + D-Lactate <-> NADH + Pyruvate + H+  (cytosol)
   Genes: sag:SAG0695

4. NTP:pyruvate O2-phosphotransferase, EC 2.7.1.40
   NTP + Pyruvate <-> NDP + Phosphoenolpyruvate + H+  (cytosol)
   Genes: sag:SAG0941

5. Phosphoenolpyruvate Carboxylase, EC 4.1.1.31
   H2O + CO2 + Phosphoenolpyruvate <-> Phosphate + Oxaloacetate + H+  (cytosol)
   Genes: sag:SAG0759

6. Pyruvate Formate Lyase, EC 2.3.1.54
   CoA + Pyruvate <-> Acetyl-CoA + Formate  (cytosol)
   Genes: sag:SAG1727 or sag:SAG0331

7. Ppdk, EC 2.7.9.1
   ATP + Phosphate + Pyruvate -> PPi + AMP + Phosphoenolpyruvate + 2 H+  (cytosol)
   Genes: sag:SAG1670

8. 'malic' enzyme, EC 1.1.1.38, 1.1.1.39
   L-Malate + NAD <-> NADH + CO2 + Pyruvate  (cytosol)
   Genes: sag:SAG1919

9. Acylphosphatase, EC 3.6.1.7
   H2O + Acetylphosphate -> Phosphate + Acetate + H+  (cytosol)
   Genes: sag:SAG1607

Subsystem: Pyruvate metabolism